Spermidine Biosynthesis I (SMP0469935)

Organism: Leptotrichia buccalis C-1013-b
Category: Metabolite Pathway / Metabolic
Propagated by homology from SMP0002054

Summary:
Spermidine is formed from decarboxy-SAM and putrescine by catalyzing spermidine synthase (also knowns as polyamine aminopropyltransferase). The source of putrescine is transported from outside of cell by putrescine/spermidine ABC transporter. Decarboxy-SAM comes from S-Adenosylmethionine with catalyzation of adenosylmethionine decarboxylase and cofactors: pyruvic acid and magnesium. The other product of the aminopropyltransferase reaction is S-methyl-5'-thioadenosine (MTA), which can be recycled back to L-methionine in many organisms, but not in E. coli. Inhibition of E. coli adenosylmethionine decarboxylase by spermidine appears to be the most significant regulator of polyamine biosynthesis, probably limiting it when the intracellular spermidine concentration becomes excessive. In E. coli most intracellular spermidine is bound to nucleic acids and phospholipids. (EcoCyc)